One subsystem of 585528.6 (emmamglass/bacterialvaginosis_interactions), a genome-scale metabolic model of Gardnerella vaginalis ATCC 14018 = JCM 11026: 7 reactions and 10 genes.
The model file names no subsystems; reactions are grouped by the subsystem or pathway that their identifiers have in BiGG, VMH, KEGG or MetaCyc, so a group may be only a fragment of its pathway.
The model names genes by KEGG entries, such as nop:Nos7524_1812. These are probably homologs, not this organism's own genes.

1. Phenylpyruvate keto-enol-isomerase, EC 5.3.2.1
   Phenylpyruvate ⇌ enol-Phenylpyruvate  (cytosol)
   Genes: nop:Nos7524_1812

2. N-Benzoylglycine amidohydrolase, EC 3.5.1.32
   Hippurate + H2O ⇌ Glycine + Benzoate  (cytosol)
   Genes: lim:L103DPR2_01683 or bcen:DM39_4601

3. Acetaldehyde Dehydrogenase (Acetylating), EC 1.2.1.10
   Acetaldehyde + NAD + CoA ⇌ NADH + Acetyl-CoA + H+  (cytosol)
   Genes: gvg:HMPREF0421_21285

4. 2-phenylacetamide amidohydrolase, EC 3.5.1.4
   2-Phenylacetamide + H2O + H+ ⇌ NH3 + PACT  (cytosol)
   Genes: lagg:B0E33_10030 or vei:Veis_0353

5. Phenylacetate-Coa Ligase, EC 6.2.1.30
   PACT + ATP + CoA → Phenylacetyl-CoA + PPi + AMP + 2 H+  (cytosol)
   Genes: dalk:DSCA_28400 or dov:DSCO28_35770 or dwd:DSCW_47150

6. Aldehyde:NADP+ oxidoreductase, EC 1.2.1.5
   alpha-Tolualdehyde + H2O + NADP ⇌ NADPH + H+ + PACT  (cytosol)

7. Phenylalanine Transaminase, EC 2.6.1.1, 2.6.1.5, 2.6.1.57
   L-Glutamate + Phenylpyruvate ⇌ 2-Oxoglutarate + L-Phenylalanine  (cytosol)
   Genes: gvg:HMPREF0421_21299

Subsystem: Phenylalanine metabolism